Terpenoid backbone biosynthesis in Campylobacter gracilis RM3268
Subsystem of AGORA 1.03 Campylobacter gracilis RM3268, a genome-scale metabolic model of Campylobacter gracilis RM3268. It holds 14 reactions and 8 genes.

reaction | equation | compartment | EC | gene rule | PMID
1-deoxy-D-xylulose 5-phosphate synthase | Glyceraldehyde 3-phosphate + proton + pyruvate => carbon dioxide + 1-deoxy-D-xylulose 5-phosphate | cytosol | 2.2.1.7 | 553220.3.peg.323 | -
1-deoxy-D-xylulose reductoisomerase, reversible | 1-deoxy-D-xylulose 5-phosphate + proton + Nicotinamide adenine dinucleotide phosphate - reduced <=> 2-C-methyl-D-erythritol 4-phosphate + Nicotinamide adenine dinucleotide phosphate | cytosol | - | g.2260.peg.1521 | -
2-C-methyl-D-erythritol 4-phosphate cytidylyltransferase | 2-C-methyl-D-erythritol 4-phosphate + CTP + proton => 4-(cytidine 5-diphospho)-2-C-methyl-D-erythritol + Diphosphate | cytosol | 2.7.7.60 | g.2260.peg.97 | -
4-(cytidine 5-diphospho)-2-C-methyl-D-erythritol kinase | 4-(cytidine 5-diphospho)-2-C-methyl-D-erythritol + ATP => 2-phospho-4-(cytidine 5-diphospho)-2-C-methyl-D-erythritol + ADP + proton | cytosol | 2.7.1.148 | g.2260.peg.573 | -
2-C-methyl-D-erythritol 2,4-cyclodiphosphate synthase | 2-phospho-4-(cytidine 5-diphospho)-2-C-methyl-D-erythritol => 2-C-methyl-D-erythritol 2,4-cyclodiphosphate + CMP | cytosol | 4.6.1.12 | g.2260.peg.97 | -
2C-methyl-D-erythritol 2,4 cyclodiphosphate dehydratase | 2-C-methyl-D-erythritol 2,4-cyclodiphosphate + Nicotinamide adenine dinucleotide - reduced => 1-hydroxy-2-methyl-2-(E)-butenyl 4-diphosphate + Water + Nicotinamide adenine dinucleotide | cytosol | - | g.2260.peg.594 | -
1-hydroxy-2-methyl-2-(E)-butenyl 4-diphosphate reductase (dmpp) | 1-hydroxy-2-methyl-2-(E)-butenyl 4-diphosphate + proton + Nicotinamide adenine dinucleotide - reduced => Dimethylallyl diphosphate + Water + Nicotinamide adenine dinucleotide | cytosol | 1.17.1.2 | g.2260.peg.1351 | -
4-hydroxy-3-methylbut-2-enyl diphosphate reductase (NADP), reversible | 1-hydroxy-2-methyl-2-(E)-butenyl 4-diphosphate + proton + Nicotinamide adenine dinucleotide phosphate - reduced <=> Dimethylallyl diphosphate + Water + Nicotinamide adenine dinucleotide phosphate | cytosol | - | g.2260.peg.1351 | -
1-hydroxy-2-methyl-2-(E)-butenyl 4-diphosphate reductase (ipdp) | 1-hydroxy-2-methyl-2-(E)-butenyl 4-diphosphate + proton + Nicotinamide adenine dinucleotide - reduced => Water + Isopentenyl diphosphate + Nicotinamide adenine dinucleotide | cytosol | 1.17.1.2 | g.2260.peg.1351 | -
geranylgeranyltranstransferase | 2-trans,6-trans,10-trans-geranylgeranyl diphosphate(3-) + Isopentenyl diphosphate => all-trans-Pentaprenyl diphosphate + Diphosphate | cytosol | 2.5.1.81 | g.2260.peg.2249 or g.2260.peg.2275 | -
trans-pentaprenyltranstransferase | Isopentenyl diphosphate + all-trans-Pentaprenyl diphosphate => all-trans-Hexaprenyl diphosphate + Diphosphate | cytosol | 2.5.1.- | g.2260.peg.2275 or g.2260.peg.2249 | -
trans-hexaprenyltranstransferase | all-trans-Hexaprenyl diphosphate + Isopentenyl diphosphate => all-trans-Heptaprenyl diphosphate + Diphosphate | cytosol | 2.5.1.- | g.2260.peg.2249 or g.2260.peg.2275 | -
all-trans-Heptaprenyltransferase | all-trans-Heptaprenyl diphosphate + Isopentenyl diphosphate => all-trans-Octaprenyl diphosphate + Diphosphate | cytosol | - | g.2260.peg.2249 or g.2260.peg.2275 | -
isopentenyl-diphosphateNAD(P)+ oxidoreductase | 1-hydroxy-2-methyl-2-(E)-butenyl 4-diphosphate + proton + Nicotinamide adenine dinucleotide phosphate - reduced => Water + Isopentenyl diphosphate + Nicotinamide adenine dinucleotide phosphate | cytosol | - | g.2260.peg.1351 | -